Pyruvate metabolism in Eggerthella lenta DSM 2243
Subsystem of AGORA2 Eggerthella lenta DSM 2243, a genome-scale metabolic model of Eggerthella lenta DSM 2243, version 2.01. It holds 10 reactions and 13 genes.

- Acetyl-CoA + Carboxybiotin-carboxyl-carrier protein => Holocarboxylase (biotin covalent bound to Lys residue of apoC) + Malonyl-CoA in the cytosol. Acetyl-CoA:carbon-dioxide ligase (ADP-forming) (EC 6.4.1.2), encoded by unknown gene and g.1738.peg.2926.
- D-Glyceraldehyde + proton + Nicotinamide adenine dinucleotide - reduced <=> Glycerol + Nicotinamide adenine dinucleotide in the cytosol. alcohol dehydrogenase (glycerol) (EC 1.1.1.1), encoded by g.1738.peg.2954 or g.1738.peg.2339.
- butanol + Nicotinamide adenine dinucleotide <=> Butanal + proton + Nicotinamide adenine dinucleotide - reduced in the cytosol. alcohol dehydrogenase (butanol) (EC 1.1.1.-), encoded by g.1738.peg.267 and unknown gene.
- Water + (R)-S-lactoylglutathionate(1-) => Reduced glutathione + proton + D-lactate in the cytosol. Hydroxyacylglutathione Hydrolase (EC 3.1.2.6), encoded by g.1738.peg.2997.
- Water + (S)-lactaldehyde + Nicotinamide adenine dinucleotide => 2 proton + L-lactate + Nicotinamide adenine dinucleotide - reduced in the cytosol. Lactaldehyde Dehydrogenase (EC 1.2.1.22), encoded by g.1738.peg.2867.
- Acetyl-CoA + Carbon dioxide + Reduced ferredoxin <=> Coenzyme A + Oxidized ferredoxin + proton + Pyruvate in the cytosol. Pyruvate-flavodoxin oxidoreductase (EC 1.2.7.-) (EC 1.2.7.1), encoded by g.1738.peg.2935 or g.1738.peg.414 or g.1738.peg.410.
- proton + Oxaloacetate + hydrogenphosphate <=> Carbon dioxide + Water + Phosphoenolpyruvate in the cytosol. phosphoenolpyruvate carboxylase, reversible (EC 4.1.1.31), encoded by g.1738.peg.155.
- Acetyl-CoA + hydrogenphosphate <=> Acetyl phosphate + Coenzyme A in the cytosol. phosphotransacetylase (EC 2.3.1.8), encoded by g.1738.peg.2410.
- Acetate + ATP <=> Acetyl phosphate + ADP in the cytosol. acetate kinase (EC 2.7.2.1), encoded by g.1738.peg.2085.
- Acetyl phosphate + Water => Acetate + proton + hydrogenphosphate in the cytosol. acylphosphatase (2) (EC 3.6.1.7), encoded by g.1738.peg.418.